One subsystem of Gut microbiome atlas model msp_0195, a genome-scale metabolic model of Desulfovibrio piger (metagenomic species pangenome msp_0195): 27 reactions.
The model file names no subsystems; reactions are grouped by the subsystem or pathway that their identifiers have in BiGG, VMH, KEGG or MetaCyc, so a group may be only a fragment of its pathway.

- L-Arginine + H+ => CO2 + Agmatine in the cytosol. L-Arginine carboxy-lyase (EC 4.1.1.19), no gene assigned.
- H2O + Agmatine => Urea + Putrescine in the cytosol. Agmatine amidinohydrolase (EC 3.5.3.11), no gene assigned.
- Acetyl-CoA + Putrescine => CoA + H+ + N-Acetylputrescine in the cytosol. Acetyl-CoA:alkane-alpha,omega-diamine N-acetyltransferase (EC 2.3.1.57), no gene assigned.
- H2O + O2 + N-Acetylputrescine => NH3 + H2O2 + N4-Acetylaminobutanal in the cytosol. N-Acetylputrescine:oxygen (EC 1.4.3.4), no gene assigned.
- H2O + NAD + N4-Acetylaminobutanal => NADH + 2 H+ + 4-Acetamidobutanoate in the cytosol. N4-Acetylaminobutanal:NAD+ oxidoreductase (EC 1.2.1.3), no gene assigned.
- Acetate + GABA <=> H2O + 4-Acetamidobutanoate in the cytosol. 4-acetamidobutyrate deacetylase (EC 3.5.1.63), no gene assigned.
- H2O + N-Acetylornithine => Acetate + Ornithine in the cytosol. N2-Acetyl-L-ornithine amidohydrolase (EC 3.5.1.14, 3.5.1.16), no gene assigned.
- Ornithine + Carbamoylphosphate => Phosphate + 2 H+ + Citrulline in the cytosol. Carbamoyl-phosphate:L-ornithine carbamoyltransferase (EC 2.1.3.3), no gene assigned.
- L-Glutamate + N-Acetylornithine <=> Ornithine + N-Acetyl-L-glutamate in the cytosol. N2-Acetyl-L-ornithine:L-glutamate N-acetyltransferase (EC 2.3.1.35), no gene assigned.
- ATP + H+ + N-Acetyl-L-glutamate <=> ADP + n-acetylglutamyl-phosphate in the cytosol. ATP:N-acetyl-L-glutamate 5-phosphotransferase (EC 2.7.2.8), no gene assigned.
- NADP + Phosphate + 2-Acetamido-5-oxopentanoate <=> NADPH + n-acetylglutamyl-phosphate in the cytosol. N-Acetyl-L-glutamate-5-semialdehyde:NADP+ 5-oxidoreductase (EC 1.2.1.38), no gene assigned.
- NAD + L-Proline <=> NADH + H+ + 1-Pyrroline-5-carboxylate in the cytosol. L-Proline:NAD+ 5-oxidoreductase (EC 1.5.1.2), no gene assigned.
- NADP + L-Proline <=> NADPH + H+ + 1-Pyrroline-5-carboxylate in the cytosol. L-Proline:NADP+ 5-oxidoreductase (EC 1.5.1.2), no gene assigned.
- H2O + Creatinine => Creatine in the cytosol. Creatinine amidohydrolase (EC 3.5.2.10), no gene assigned.
- NH3 + 2,5-Dioxopentanoate => H2O + H+ + 1-Pyrroline-4-hydroxy-2-carboxylate in the cytosol. 1-Pyrroline-4-hydroxy-2-carboxylate aminohydrolase (decyclizing) (EC 3.5.4.22), no gene assigned.
- 2-Oxoglutarate + N-Acetylornithine <=> L-Glutamate + 2-Acetamido-5-oxopentanoate in the cytosol. N2-Acetyl-L-ornithine:2-oxoglutarate aminotransferase (EC 2.6.1.11), no gene assigned.
- ATP + L-Glutamate + H+ <=> ADP + L-Glutamyl 5-phosphate in the cytosol. ATP:L-glutamate 5-phosphotransferase (EC 2.7.2.11), no gene assigned.
- NADP + Phosphate + L-Glutamate5-semialdehyde <=> NADPH + L-Glutamyl 5-phosphate in the cytosol. L-Glutamate-5-semialdehyde:NADP+ 5-oxidoreductase (phosphorylationg) (EC 1.2.1.41), no gene assigned.
- Acetyl-CoA + L-Glutamate => CoA + H+ + N-Acetyl-L-glutamate in the cytosol. Acetyl-CoA:L-glutamate N-acetyltransferase (EC 2.3.1.1), no gene assigned.
- O2 + D-Proline => H2O2 + 1-Pyrroline-2-carboxylate in the cytosol. D-Proline:oxygen oxidoreductase (deaminating) (EC 1.4.3.3), no gene assigned.
- H2O + 4-Guanidinobutanamide => NH3 + 4-Guanidinobutanoate in the cytosol. 4-Guanidinobutanamide amidohydrolase (EC 3.5.1.4), no gene assigned.
- 2 H2O + ATP + N-Methylhydantoin => ADP + Phosphate + 2 H+ + N-Carbamoylsarcosine in the cytosol. N-Methylimidazolidine-2,4-dione amidohydrolase (ATP-hydrolysing) (EC 3.5.2.14), no gene assigned.
- NAD + trans-4-Hydroxy-L-proline <=> NADH + H+ + 3-Hydroxy-L-1-pyrroline-5-carboxylate in the cytosol. trans-4-Hydroxy-L-proline:NAD+ 5-oxidoreductase (EC 1.5.1.2, 1.5.1.12), no gene assigned.
- NADP + trans-4-Hydroxy-L-proline <=> NADPH + H+ + 3-Hydroxy-L-1-pyrroline-5-carboxylate in the cytosol. trans-4-Hydroxy-L-proline:NADP+ 5-oxidoreductase (EC 1.5.1.2, 1.5.1.12), no gene assigned.
- O2 + cis-4-Hydroxy-D-proline => H2O2 + 1-Pyrroline-4-hydroxy-2-carboxylate in the cytosol. cis-4-Hydroxy-D-proline:oxygen oxidoreductase (deaminating) (EC 1.4.3.3), no gene assigned.
- H2O + O2 + gamma-L-Glutamylputrescine => NH3 + H2O2 + gamma-glutamyl-gamma-butyraldehyde in the cytosol. rxn05124 (EC 1.4.3.-), no gene assigned.
- Pyruvate + L-Arginine <=> L-Alanine + 2-Oxo-5-guanidinopentanoate in the cytosol. L-arginine:pyruvate aminotransferase (EC 2.6.1.84), no gene assigned.

Subsystem: Arginine and proline metabolism